CoA synthesis in Escherichia coli DEC15D
Subsystem of AGORA2 Escherichia coli DEC15D, a genome-scale metabolic model of Escherichia coli DEC15D, version 2.01. It holds 13 reactions and 11 genes.

1. ATP:Pantothenate 4-Phosphotransferase, EC 2.7.1.33
   ATP + pantetheine <=> ADP + H+ + Pantetheine 4-phosphate  (cytosol)
   Genes: 868209.3.4461_7.peg

2. Phosphopantetheine Adenylyltransferase (Ec 2.7.7.3)
   ATP + H+ + Pantetheine 4-phosphate => Dephospho-CoA + Diphosphate  (cytosol)
   Genes: 868209.3.3991_15.peg

3. Dephospho Coenzyme A Kinase, EC 2.7.1.24
   ATP + Dephospho-CoA => ADP + CoA + H+  (cytosol)
   Genes: 868209.3.5039_12.peg

4. 2 dehydropantoate formaldehyde lyase 3 methyl 2 oxobutanoate forming
   2-Dehydropantoate <=> 3-methyl-2-oxobutanoate + formaldehyde  (cytosol)
   Genes: BE35_RS03030

5. 3-methyl-2-oxobutanoate hydroxymethyltransferase, EC 2.1.2.11
   3-methyl-2-oxobutanoate + H2O + 5,10-Methylenetetrahydrofolate => 2-Dehydropantoate + 5,6,7,8-Tetrahydrofolate  (cytosol)
   Genes: 868209.3.5071.peg

6. 2-dehydropantoate 2-reductase, EC 1.1.1.169
   2-Dehydropantoate + H+ + NADPH => NADP+ + (R)-Pantoate  (cytosol)
   Genes: 868209.3.225.peg

7. pantothenate synthase, EC 6.3.2.1
   beta-alanine + ATP + (R)-Pantoate => AMP + H+ + (R)-Pantothenate + Diphosphate  (cytosol)
   Genes: 868209.3.5070.peg

8. Pantothenate Kinase, EC 2.7.1.33
   ATP + (R)-Pantothenate => D-4-Phosphopantothenate + ADP + H+  (cytosol)
   Genes: 868209.3.4461_7.peg

9. Phosphopantothenate-Cysteine Ligase, EC 6.3.2.-, 6.3.2.5
   D-4-Phosphopantothenate + ATP + L-cysteine => N-((R)-4-Phosphopantothenoyl)-L-cysteine + AMP + H+ + Diphosphate  (cytosol)
   Genes: BE35_RS05380

10. Phosphopantothenoylcysteine Decarboxylase, EC 4.1.1.36
   N-((R)-4-Phosphopantothenoyl)-L-cysteine + H+ => CO2 + Pantetheine 4-phosphate  (cytosol)
   Genes: 868209.3.3996.peg

11. (R)-4-Phosphopantothenate:L-Cysteine Ligase Ec:6.3.2.5
   D-4-Phosphopantothenate + CTP + L-cysteine => N-((R)-4-Phosphopantothenoyl)-L-cysteine + CMP + H+ + Diphosphate  (cytosol)
   Genes: 868209.3.3996.peg

12. acyl-carrier protein synthase, EC 2.7.8.7
   apoprotein + CoA => acyl carrier protein + H+ + adenosine 3,5-bismonophosphate(4-)  (cytosol)
   Genes: BE35_RS10895

13. [acyl-carrier-protein] phosphodiesterase, EC 3.1.4.14
   acyl carrier protein + H2O => apoprotein + H+ + Pantetheine 4-phosphate  (cytosol)
   Genes: BE35_RS22750